Pathway: Butanoate metabolism - Paenibacillus sp. FSL P4-0081
KEGG pathway paen00650
Organism: Paenibacillus sp. FSL P4-0081 (Prokaryotes > Bacteria > Bacilli > Paenibacillus)
Genes are placed on KEGG's reference pathway by orthology. The organism may not use every step.
Class: Metabolism > Carbohydrate metabolism

[Reactions]
  Acetyl-CoA <=> Acetoacetyl-CoA. 2 Acetyl-CoA <=> CoA + Acetoacetyl-CoA (R00238, EC 2.3.1.9). Catalysed by acetyl-CoA C-acetyltransferase: P40081_22450, P40081_30580, P40081_25255.
  Acetoacetate <=> (R)-3-Hydroxybutanoate. (R)-3-Hydroxybutanoate + NAD+ <=> Acetoacetate + NADH + H+ (R01361, EC 1.1.1.30). Catalysed by 3-hydroxybutyrate dehydrogenase: P40081_25230.
  Acetoacetyl-CoA <=> Acetoacetate. Acetoacetyl-CoA + Acetate <=> Acetoacetate + Acetyl-CoA (R01359, EC 2.8.3.8). Catalysed by acetate CoA/acetoacetate CoA-transferase alpha subunit: P40081_25265; acetate CoA/acetoacetate CoA-transferase beta subunit: P40081_25260.
  Succinate <=> Fumarate. Quinone + Succinate <=> Hydroquinone + Fumarate (R02164, EC 1.3.5.1). Catalysed by succinate dehydrogenase flavoprotein subunit: sdhA (P40081_31425); succinate dehydrogenase iron-sulfur subunit: sdhB (P40081_31420); succinate dehydrogenase cytochrome b subunit: P40081_31430.
  Pyruvate => Acetyl-CoA. Acetyl-CoA + Formate <=> CoA + Pyruvate (R00212, EC 2.3.1.54). Catalysed by formate C-acetyltransferase: P40081_24785.
  Pyruvate => (S)-2-Acetolactate. (S)-2-Acetolactate + CO2 <=> 2 Pyruvate (R00226, EC 2.2.1.6). Catalysed by acetolactate synthase I/II/III large subunit: P40081_08820, P40081_23880, P40081_07825; acetolactate synthase I/III small subunit: P40081_07830.
  (R)-Acetoin <=> (R,R)-Butane-2,3-diol. (R,R)-Butane-2,3-diol + NAD+ <=> (R)-Acetoin + NADH + H+ (R02946, EC 1.1.1.4). Catalysed by meso-butanediol dehydrogenase / (S,S)-butanediol dehydrogenase / diacetyl reductase: P40081_07370.
  Diacetyl => (R)-Acetoin. (R)-Acetoin + NAD+ <=> Diacetyl + NADH + H+ (R02855, EC 1.1.1.303). Catalysed by meso-butanediol dehydrogenase / (S,S)-butanediol dehydrogenase / diacetyl reductase: P40081_07370.
  Diacetyl => (S)-Acetoin. Diacetyl + NADH + H+ <=> (S)-Acetoin + NAD+ (R09078, EC 1.1.1.304). Catalysed by meso-butanediol dehydrogenase / (S,S)-butanediol dehydrogenase / diacetyl reductase: P40081_07370.
  (S)-Acetoin <=> (S,S)-Butane-2,3-diol. (S,S)-Butane-2,3-diol + NAD+ <=> (S)-Acetoin + NADH + H+ (R03707, EC 1.1.1.76). Catalysed by meso-butanediol dehydrogenase / (S,S)-butanediol dehydrogenase / diacetyl reductase: P40081_07370.
  Pyruvate => Acetyl-CoA. 2 Reduced ferredoxin + Acetyl-CoA + CO2 + 2 H+ <=> 2 Oxidized ferredoxin + Pyruvate + CoA (R01196, EC 1.2.7.1). Catalysed by pyruvate ferredoxin oxidoreductase alpha subunit: P40081_21025; pyruvate ferredoxin oxidoreductase gamma subunit: P40081_21030.
  Butanal => Butanoyl-CoA. Butanal + CoA + NAD+ <=> Butanoyl-CoA + NADH + H+ (R01172, EC 1.2.1.10). Catalysed by acetaldehyde dehydrogenase / alcohol dehydrogenase: P40081_24790.
  Crotonoyl-CoA => Butanoyl-CoA. Butanoyl-CoA + NAD+ <=> Crotonoyl-CoA + NADH + H+ (R01171, EC 1.3.1.44). Catalysed by enoyl-[acyl-carrier protein] reductase / trans-2-enoyl-CoA reductase (NAD+): P40081_29950, P40081_16545.
  Butanoyl-CoA <=> Butanoic acid. Butanoyl-CoA + Acetate <=> Butanoic acid + Acetyl-CoA (R01179, EC 2.8.3.8). Catalysed by acetate CoA/acetoacetate CoA-transferase alpha subunit: P40081_25265; acetate CoA/acetoacetate CoA-transferase beta subunit: P40081_25260.
  (S)-3-Hydroxybutanoyl-CoA <=> Acetoacetyl-CoA. (S)-3-Hydroxybutanoyl-CoA + NADP+ <=> Acetoacetyl-CoA + NADPH + H+ (R01976, EC 1.1.1.157). Catalysed by 3-hydroxybutyryl-CoA dehydrogenase: P40081_23465.
  (R)-3-Hydroxybutanoyl-CoA <=> Crotonoyl-CoA. (R)-3-Hydroxybutanoyl-CoA <=> Crotonoyl-CoA + H2O (R03027, EC 4.2.1.55). Catalysed by 3-hydroxybutyryl-CoA dehydratase: P40081_22440.
  meso-2,3-Butanediol <=> (R)-Acetoin. meso-2,3-Butanediol + NAD+ <=> (R)-Acetoin + NADH + H+ (R10505, EC 1.1.1.-). Catalysed by meso-butanediol dehydrogenase / (S,S)-butanediol dehydrogenase / diacetyl reductase: P40081_07370.
